Cardiolipin Biosynthesis CL(i-13:0/18:2(9Z,11Z)/i-19:0/24:0) (SMP0702676)

Organism: Rattus norvegicus
Category: Metabolite Pathway / Metabolic
Propagated by homology from SMP0242223

Description
Cardiolipin (CL) is an important component of the inner mitochondrial membrane where it constitutes about 20% of the total lipid composition. It is essential for the optimal function of numerous enzymes that are involved in mitochondrial energy metabolism (Wikipedia). Cardiolipin biosynthesis occurs mainly in the mitochondria, but there also exists an alternative synthesis route for CDP-diacylglycerol that takes place in the endoplasmic reticulum. This second route may supplement this pathway. All membrane-localized enzymes are coloured dark green in the image. First, dihydroxyacetone phosphate (or glycerone phosphate) from glycolysis is used by the cytosolic enzyme glycerol-3-phosphate dehydrogenase [NAD(+)] to synthesize sn-glycerol 3-phosphate. Second, the mitochondrial outer membrane enzyme glycerol-3-phosphate acyltransferase esterifies an acyl-group to the sn-1 position of sn-glycerol 3-phosphate to form 1-acyl-sn-glycerol 3-phosphate (lysophosphatidic acid or LPA). Third, the enzyme 1-acyl-sn-glycerol-3-phosphate acyltransferase converts LPA into phosphatidic acid (PA or 1,2-diacyl-sn-glycerol 3-phosphate) by esterifying an acyl-group to the sn-2 position of the glycerol backbone. PA is then transferred to the inner mitochondrial membrane to continue cardiolipin synthesis. Fourth, magnesium-dependent phosphatidate cytidylyltransferase catalyzes the conversion of PA into CDP-diacylglycerol. Fifth, CDP-diacylglycerol--glycerol-3-phosphate 3-phosphatidyltransferase synthesizes phosphatidylglycerophosphate (PGP). Sixth, phosphatidylglycerophosphatase and protein-tyrosine phosphatase dephosphorylates PGP to form phosphatidylglycerol (PG). Last, cardiolipin synthase catalyzes the synthesis of cardiolipin by transferring a phosphatidyl group from a second CDP-diacylglycerol to PG. It requires a divalent metal cation cofactor.

References
PMID 15057822, PMID 22673903, PMID 15489334, PMID 15632090